E. coli iJR904 (bioasp/meneco-pp): Methylglyoxal Metabolism
Organism: an organism or community that the file does not name
7 reactions.
The model file names no subsystems; reactions are grouped by the subsystem or pathway that their identifiers have in BiGG, VMH, KEGG or MetaCyc, so a group may be only a fragment of its pathway.

1. Aminoacetone:oxygen oxidoreductase(deaminating)(flavin-containing), EC 1.4.3.21, 1.4.3.4, 1.4.3.6
   Aminoacetone + H2O + O2 → Hydrogen peroxide + Methylglyoxal + Ammonium  (cytosol)

2. Aldose reductase (methylglyoxal), EC 1.1.1, 1.1.1.-
   H+ + Methylglyoxal + NADPH → Acetol cytosol + NADP+  (cytosol)

3. Glyoxalase III, EC 4.2.1.130
   H2O + Methylglyoxal → H+ + lac-D  (cytosol)

4. L-Lactaldehyde:NADP+ 1-oxidoreductase, EC 1.1.1.283, 1.2.1.49
   H+ + Methylglyoxal + NADPH → NADP+ + lald-L  (cytosol)

5. Lactoylglutathione lyase, EC 4.4.1.5
   Reduced glutathione + Methylglyoxal → (R)-S-Lactoylglutathione  (cytosol)

6. Hydroxyacylglutathione hydrolase, EC 3.1.2.6
   H2O + (R)-S-Lactoylglutathione → Reduced glutathione + H+ + lac-D  (cytosol)

7. Methylglyoxal synthase, EC 4.2.3.3
   Dihydroxyacetone phosphate → Methylglyoxal + Phosphate  (cytosol)